Carbon metabolism - Corvus brachyrhynchos (American crow)
KEGG pathway cbrc01200
Organism: Corvus brachyrhynchos (American crow) (Eukaryotes > Animals > Birds > Passeriformes)
Projected from a reference pathway through KEGG orthologs, so not all of it need apply to this organism.
Class: Pathway map

[Pentose phosphate pathway (Pentose phosphate cycle) (module M00004, complete in this genome)]
Step 1: beta-D-Glucose 6-phosphate => D-Glucono-1,5-lactone 6-phosphate. beta-D-Glucose 6-phosphate + NADP+ <=> D-Glucono-1,5-lactone 6-phosphate + NADPH + H+ (R02736, EC 1.1.1.363, 1.1.1.49). Catalysed by glucose-6-phosphate 1-dehydrogenase: G6PD (103611872); hexose-6-phosphate dehydrogenase: H6PD (103622285). Alternatively: beta-D-Glucose 6-phosphate + NAD+ <=> D-Glucono-1,5-lactone 6-phosphate + NADH + H+ (R10907, EC 1.1.1.363). Catalysed by glucose-6-phosphate 1-dehydrogenase: G6PD.
Step 2: D-Glucono-1,5-lactone 6-phosphate => 6-Phospho-D-gluconate. D-Glucono-1,5-lactone 6-phosphate + H2O <=> 6-Phospho-D-gluconate (R02035, EC 3.1.1.31). Catalysed by hexose-6-phosphate dehydrogenase: H6PD.
Step 3: 6-Phospho-D-gluconate => D-Ribulose 5-phosphate. 6-Phospho-D-gluconate + NADP+ <=> D-Ribulose 5-phosphate + CO2 + NADPH + H+ (R01528, EC 1.1.1.44). Catalysed by 6-phosphogluconate dehydrogenase: PGD (103622237). Alternatively: 6-Phospho-D-gluconate + NAD+ <=> D-Ribulose 5-phosphate + CO2 + NADH + H+ (R10221, EC 1.1.1.343). Catalysed by 6-phosphogluconate dehydrogenase: PGD.
Step 4: D-Ribulose 5-phosphate <=> D-Xylulose 5-phosphate (R01529, EC 5.1.3.1). Catalysed by ribulose-phosphate 3-epimerase: 103624283, 103624334.
Step 5: From the product of step 3: D-Ribulose 5-phosphate <=> D-Ribose 5-phosphate. D-Ribose 5-phosphate <=> D-Ribulose 5-phosphate (R01056, EC 5.3.1.6). Catalysed by ribose 5-phosphate isomerase A: RPIA (103625654).
Step 6: D-Ribose 5-phosphate + D-Xylulose 5-phosphate <=> Sedoheptulose 7-phosphate + D-Glyceraldehyde 3-phosphate. Sedoheptulose 7-phosphate + D-Glyceraldehyde 3-phosphate <=> D-Ribose 5-phosphate + D-Xylulose 5-phosphate (R01641, EC 2.2.1.1). Catalysed by transketolase: TKT (103614292).
Step 7: Sedoheptulose 7-phosphate + D-Glyceraldehyde 3-phosphate <=> D-Erythrose 4-phosphate + D-Fructose 6-phosphate (R08575, EC 2.2.1.2). Catalysed by transaldolase: TALDO1 (103621064).
Step 8: D-Erythrose 4-phosphate + D-Xylulose 5-phosphate <=> D-Fructose 6-phosphate + D-Glyceraldehyde 3-phosphate. D-Fructose 6-phosphate + D-Glyceraldehyde 3-phosphate <=> D-Erythrose 4-phosphate + D-Xylulose 5-phosphate (R01067, EC 2.2.1.1). Catalysed by transketolase: TKT.
Step 9: D-Fructose 6-phosphate <=> alpha-D-Glucose 6-phosphate. alpha-D-Glucose 6-phosphate <=> D-Fructose 6-phosphate (R13199, EC 5.3.1.9). Catalysed by glucose-6-phosphate isomerase: GPI (103617228).
Step 10: alpha-D-Glucose 6-phosphate <=> beta-D-Glucose 6-phosphate (R02739, EC 5.3.1.9). Catalysed by glucose-6-phosphate isomerase: GPI.

[Citrate cycle (TCA cycle, Krebs cycle) (module M00009, complete in this genome)]
Step 1: Acetyl-CoA + Oxaloacetate <=> Citrate. Citrate + CoA <=> Acetyl-CoA + H2O + Oxaloacetate (R00351, EC 2.3.3.1). Catalysed by citrate synthase: CS (108447506).
Step 2: Citrate => Isocitrate. Citrate <=> cis-Aconitate + H2O (R01325, EC 4.2.1.3). Catalysed by aconitate hydratase: ACO1 (103616375), ACO2 (103618248). Then: Isocitrate <=> cis-Aconitate + H2O (R01900, EC 4.2.1.3). Catalysed by aconitate hydratase: ACO1, ACO2. Alternatively: Citrate <=> Isocitrate (R01324, EC 4.2.1.3). Catalysed by aconitate hydratase: ACO1, ACO2.
Step 3: Isocitrate => 2-Oxoglutarate. Isocitrate + NADP+ <=> Oxalosuccinate + NADPH + H+ (R01899, EC 1.1.1.42). Catalysed by isocitrate dehydrogenase: IDH1 (103616529), IDH2 (103618847). Then: Oxalosuccinate <=> 2-Oxoglutarate + CO2 (R00268, EC 1.1.1.42). Catalysed by isocitrate dehydrogenase: IDH1, IDH2. Alternatively: Isocitrate + NADP+ <=> 2-Oxoglutarate + CO2 + NADPH + H+ (R00267, EC 1.1.1.42). Catalysed by isocitrate dehydrogenase: IDH1, IDH2. Alternatively: Isocitrate + NAD+ <=> 2-Oxoglutarate + CO2 + NADH + H+ (R00709, EC 1.1.1.41). Catalysed by isocitrate dehydrogenase (NAD+): IDH3B (103621133), IDH3A (103622969).
Step 4: 2-Oxoglutarate + Enzyme N6-(lipoyl)lysine => [Dihydrolipoyllysine-residue succinyltransferase] S-succinyldihydrolipoyllysine. 2-Oxoglutarate + Thiamin diphosphate <=> 3-Carboxy-1-hydroxypropyl-ThPP + CO2 (R00621, EC 1.2.4.2). Catalysed by 2-oxoglutarate dehydrogenase E1 component: OGDH (103620343), OGDHL (103623670). Then: 3-Carboxy-1-hydroxypropyl-ThPP + Enzyme N6-(lipoyl)lysine <=> [Dihydrolipoyllysine-residue succinyltransferase] S-succinyldihydrolipoyllysine + Thiamin diphosphate (R03316, EC 1.2.4.2). Catalysed by 2-oxoglutarate dehydrogenase E1 component: OGDH, OGDHL. Alternatively: 2-Oxoglutarate + Enzyme N6-(lipoyl)lysine <=> [Dihydrolipoyllysine-residue succinyltransferase] S-succinyldihydrolipoyllysine + CO2 (R01700, EC 1.2.4.2). Catalysed by 2-oxoglutarate dehydrogenase E1 component: OGDH, OGDHL.
Step 5: [Dihydrolipoyllysine-residue succinyltransferase] S-succinyldihydrolipoyllysine => Succinyl-CoA + Enzyme N6-(dihydrolipoyl)lysine. Succinyl-CoA + Enzyme N6-(dihydrolipoyl)lysine <=> CoA + [Dihydrolipoyllysine-residue succinyltransferase] S-succinyldihydrolipoyllysine (R02570, EC 2.3.1.61). Catalysed by 2-oxoglutarate dehydrogenase E2 component (dihydrolipoamide succinyltransferase): DLST (103620872).
Step 6: Enzyme N6-(dihydrolipoyl)lysine => Enzyme N6-(lipoyl)lysine. Enzyme N6-(dihydrolipoyl)lysine + NAD+ <=> Enzyme N6-(lipoyl)lysine + NADH + H+ (R07618, EC 1.8.1.4). Catalysed by dihydrolipoyl dehydrogenase: DLD (103623470).
Step 7: Succinyl-CoA <=> Succinate. GTP + Succinate + CoA <=> GDP + Orthophosphate + Succinyl-CoA (R00432, EC 6.2.1.4). Catalysed by succinyl-CoA synthetase alpha subunit: SUCLG1 (103625656); succinyl-CoA synthetase beta subunit: SUCLA2 (103615155), SUCLG2 (103624359). Alternatively: ITP + Succinate + CoA <=> IDP + Orthophosphate + Succinyl-CoA (R00727, EC 6.2.1.4). Catalysed by succinyl-CoA synthetase alpha subunit: SUCLG1; succinyl-CoA synthetase beta subunit: SUCLA2, SUCLG2.
Step 8: Succinate <=> Fumarate. Quinone + Succinate <=> Hydroquinone + Fumarate (R02164, EC 1.3.5.1). Catalysed by succinate dehydrogenase (ubiquinone) flavoprotein subunit: SDHA (103619040); succinate dehydrogenase (ubiquinone) iron-sulfur subunit: SDHB (108446334); succinate dehydrogenase (ubiquinone) cytochrome b560 subunit: SDHC (103617964); succinate dehydrogenase (ubiquinone) membrane anchor subunit: SDHD (103618597).
Step 9: Fumarate <=> (S)-Malate. (S)-Malate <=> Fumarate + H2O (R01082, EC 4.2.1.2). Catalysed by fumarate hydratase, class II: FH (103619054).
Step 10: (S)-Malate <=> Oxaloacetate. (S)-Malate + NAD+ <=> Oxaloacetate + NADH + H+ (R00342, EC 1.1.1.37). Catalysed by malate dehydrogenase: MDH1 (103625011); malate dehydrogenase: MDH2 (103621539).

[Glycine cleavage system (module M00621, complete in this genome)]
Step 1: Glycine + Lipoylprotein <=> [Protein]-S8-aminomethyldihydrolipoyllysine + CO2 (R03425, EC 1.4.4.2). Catalysed by glycine cleavage system P protein (glycine dehydrogenase): GLDC (103614629).
Step 2: [Protein]-S8-aminomethyldihydrolipoyllysine + Tetrahydrofolate <=> Dihydrolipoylprotein + 5,10-Methylenetetrahydrofolate + Ammonia (R04125, EC 2.1.2.10). Catalysed by glycine cleavage system T protein (aminomethyltransferase): AMT (103614351).
Step 3: Dihydrolipoylprotein => Lipoylprotein. Dihydrolipoylprotein + NAD+ <=> Lipoylprotein + NADH + H+ (R03815, EC 1.8.1.4). Catalysed by dihydrolipoyl dehydrogenase: DLD.
Step 4: From the substrate of step 2: Glycine + Tetrahydrofolate => Ammonia + 5,10-Methylenetetrahydrofolate. Glycine + Tetrahydrofolate + NAD+ <=> 5,10-Methylenetetrahydrofolate + Ammonia + CO2 + NADH + H+ (R01221, EC 1.4.1.27). Catalysed by glycine cleavage system P protein (glycine dehydrogenase): GLDC; dihydrolipoyl dehydrogenase: DLD; glycine cleavage system T protein (aminomethyltransferase): AMT; glycine cleavage system H protein: GCSH (103620235).

[Serine biosynthesis, glycerate-3P => serine (module M00020, complete in this genome)]
Step 1: 3-Phospho-D-glycerate => 3-Phosphonooxypyruvate. 3-Phospho-D-glycerate + NAD+ <=> 3-Phosphonooxypyruvate + NADH + H+ (R01513, EC 1.1.1.95). Catalysed by D-3-phosphoglycerate dehydrogenase / 2-oxoglutarate reductase: PHGDH (103612724).
Step 2: 3-Phosphonooxypyruvate => O-Phospho-L-serine. O-Phospho-L-serine + 2-Oxoglutarate <=> 3-Phosphonooxypyruvate + L-Glutamate (R04173, EC 2.6.1.52). Catalysed by phosphoserine aminotransferase: PSAT1 (103616466).
Step 3: O-Phospho-L-serine => L-Serine. O-Phospho-L-serine + H2O <=> L-Serine + Orthophosphate (R00582, EC 3.1.3.3). Catalysed by phosphoserine phosphatase: PSPH (103621527).

[Propanoyl-CoA metabolism, propanoyl-CoA => succinyl-CoA (module M00741, complete in this genome)]
Step 1: Propanoyl-CoA => (S)-Methylmalonyl-CoA. ATP + Propanoyl-CoA + HCO3- <=> ADP + Orthophosphate + (S)-Methylmalonyl-CoA (R01859, EC 6.4.1.3). Catalysed by propionyl-CoA carboxylase alpha subunit: PCCA (103615887); propionyl-CoA carboxylase beta subunit: PCCB (103612391).
Step 2: (S)-Methylmalonyl-CoA => (R)-Methylmalonyl-CoA. (R)-Methylmalonyl-CoA <=> (S)-Methylmalonyl-CoA (R02765, EC 5.1.99.1). Catalysed by methylmalonyl-CoA/ethylmalonyl-CoA epimerase: MCEE (103619374).
Step 3: (R)-Methylmalonyl-CoA <=> Succinyl-CoA (R00833, EC 5.4.99.2). Catalysed by methylmalonyl-CoA mutase: MMUT (103622826).

[Glycolysis (Embden-Meyerhof pathway), glucose => pyruvate (module M00001, partly present)]
Step 1: alpha-D-Glucose => alpha-D-Glucose 6-phosphate. ATP + alpha-D-Glucose <=> ADP + alpha-D-Glucose 6-phosphate (R01786, EC 2.7.1.1, 2.7.1.2). Catalysed by hexokinase: HK3 (103611551), HK2 (103622612), HK1 (103623619), 103623620; glucokinase: GCK (103620169). Alternatively: alpha-D-Glucose + ADP <=> alpha-D-Glucose 6-phosphate + AMP (R09085, EC 2.7.1.147). Catalysed by ADP-dependent glucokinase: ADPGK (103613509).
Step 2: alpha-D-Glucose 6-phosphate <=> D-Fructose 6-phosphate. Reaction R13199 (GPI), as in step 9 of module M00004.
Step 3: D-Fructose 6-phosphate => D-Fructose 1,6-bisphosphate. ATP + D-Fructose 6-phosphate <=> ADP + D-Fructose 1,6-bisphosphate (R00756, EC 2.7.1.11). Catalysed by 6-phosphofructokinase 1: PFKL (103612402), PFKM (103620432), PFKP (103620640).
Step 4: D-Fructose 1,6-bisphosphate <=> Glycerone phosphate + D-Glyceraldehyde 3-phosphate (R01068, EC 4.1.2.13). Catalysed by fructose-bisphosphate aldolase, class I: ALDOB (103617274), ALDOC (108448820).
Step 5: Glycerone phosphate <=> D-Glyceraldehyde 3-phosphate. D-Glyceraldehyde 3-phosphate <=> Glycerone phosphate (R01015, EC 5.3.1.1). Catalysed by triosephosphate isomerase (TIM): TPI1 (103613957).
Step 6: D-Glyceraldehyde 3-phosphate <=> 3-Phospho-D-glyceroyl phosphate. D-Glyceraldehyde 3-phosphate + Orthophosphate + NAD+ <=> 3-Phospho-D-glyceroyl phosphate + NADH + H+ (R01061, EC 1.2.1.12). Catalysed by glyceraldehyde 3-phosphate dehydrogenase (phosphorylating): GAPDH (103614055).
Step 7: 3-Phospho-D-glyceroyl phosphate <=> 3-Phospho-D-glycerate. Reaction R01512. No gene is listed for this step.
Step 8: 3-Phospho-D-glycerate <=> 2-Phospho-D-glycerate. 2-Phospho-D-glycerate <=> 3-Phospho-D-glycerate (R01518, EC 5.4.2.11). Catalysed by 2,3-bisphosphoglycerate-dependent phosphoglycerate mutase: PGAM1 (103624539).
Step 9: 2-Phospho-D-glycerate <=> Phosphoenolpyruvate. 2-Phospho-D-glycerate <=> Phosphoenolpyruvate + H2O (R00658, EC 4.2.1.11). Catalysed by enolase 1/2/3: ENO2 (103613958), ENO1 (103622246); enolase 4: ENO4 (103624026).
Step 10: Phosphoenolpyruvate => Pyruvate. ATP + Pyruvate <=> ADP + Phosphoenolpyruvate (R00200, EC 2.7.1.40). Catalysed by pyruvate kinase: PKM (103613482).

[Reductive pentose phosphate cycle (Calvin cycle) (module M00165, partly present)]
Step 1: CO2 + D-Ribulose 1,5-bisphosphate => 3-Phospho-D-glycerate. Reaction R00024. No gene is listed for this step.
Step 2: 3-Phospho-D-glycerate <=> 3-Phospho-D-glyceroyl phosphate. Reaction R01512. No gene is listed for this step.
Step 3: 3-Phospho-D-glyceroyl phosphate <=> D-Glyceraldehyde 3-phosphate. Reaction R01061 (GAPDH), as in step 6 of module M00001.
Step 4: D-Glyceraldehyde 3-phosphate <=> Glycerone phosphate. Reaction R01015 (TPI1), as in step 5 of module M00001.
Step 5: D-Glyceraldehyde 3-phosphate + Glycerone phosphate <=> D-Fructose 1,6-bisphosphate. Reaction R01068 (ALDOB, ALDOC), as in step 4 of module M00001.
Step 6: D-Fructose 1,6-bisphosphate => D-Fructose 6-phosphate. D-Fructose 1,6-bisphosphate + H2O <=> D-Fructose 6-phosphate + Orthophosphate (R00762, EC 3.1.3.11). Catalysed by fructose-1,6-bisphosphatase I: 103619841, 103619842.
Step 7: D-Fructose 6-phosphate + D-Glyceraldehyde 3-phosphate <=> D-Erythrose 4-phosphate + D-Xylulose 5-phosphate. Reaction R01067 (TKT), as in step 8 of module M00004.
Step 8: D-Erythrose 4-phosphate + Glycerone phosphate => Sedoheptulose 1,7-bisphosphate. Sedoheptulose 1,7-bisphosphate <=> Glycerone phosphate + D-Erythrose 4-phosphate (R01829, EC 4.1.2.13). Catalysed by fructose-bisphosphate aldolase, class I: ALDOB, ALDOC.
Step 9: From the product of step 7: D-Erythrose 4-phosphate + D-Fructose 6-phosphate <=> Sedoheptulose 7-phosphate + D-Glyceraldehyde 3-phosphate. Reaction R08575 (TALDO1), as in step 7 of module M00004.
Step 10: From the product of step 8: Sedoheptulose 1,7-bisphosphate => Sedoheptulose 7-phosphate. Reaction R01845. No gene is listed for this step.
Step 11: Sedoheptulose 7-phosphate + D-Glyceraldehyde 3-phosphate <=> D-Ribose 5-phosphate + D-Xylulose 5-phosphate. Reaction R01641 (TKT), as in step 6 of module M00004.
Step 12: D-Ribose 5-phosphate <=> D-Ribulose 5-phosphate. Reaction R01056 (RPIA), as in step 5 of module M00004.
Step 13: From the product of step 11: D-Xylulose 5-phosphate <=> D-Ribulose 5-phosphate. Reaction R01529 (103624283, 103624334), as in step 4 of module M00004.
Step 14: D-Ribulose 5-phosphate => D-Ribulose 1,5-bisphosphate. Reaction R01523. No gene is listed for this step.

[Photorespiration (module M00532, partly present)]
Step 1: D-Ribulose 1,5-bisphosphate => 2-Phosphoglycolate + 3-Phospho-D-glycerate. Reaction R03140. No gene is listed for this step.
Step 2: 2-Phosphoglycolate => Glycolate. Reaction R01334. No gene is listed for this step.
Step 3: Glycolate + Oxygen <=> Glyoxylate + Hydrogen peroxide (R00475, EC 1.1.3.15). Catalysed by (S)-2-hydroxy-acid oxidase: HAO2 (103613932), HAO1 (103622984).
Step 4: Hydrogen peroxide => Oxygen. 2 Hydrogen peroxide <=> Oxygen + 2 H2O (R00009, EC 1.11.1.6). Catalysed by catalase: CAT (103614732).
Step 5: From the product of step 3: Glyoxylate + L-Glutamate => 2-Oxoglutarate + Glycine. Glycine + 2-Oxoglutarate <=> Glyoxylate + L-Glutamate (R00372, EC 2.6.1.44). Catalysed by alanine-glyoxylate transaminase / (R)-3-amino-2-methylpropionate-pyruvate transaminase: AGXT2 (103612921); alanine-glyoxylate transaminase / serine-glyoxylate transaminase / serine-pyruvate transaminase: AGXT (103611959).
Alternative to step 5: Glyoxylate => Glycine. L-Alanine + Glyoxylate <=> Pyruvate + Glycine (R00369, EC 2.6.1.44). Catalysed by alanine-glyoxylate transaminase / (R)-3-amino-2-methylpropionate-pyruvate transaminase: AGXT2; alanine-glyoxylate transaminase / serine-glyoxylate transaminase / serine-pyruvate transaminase: AGXT.
Step 6: Glycine => L-Serine. 5,10-Methylenetetrahydrofolate + Glycine + H2O <=> Tetrahydrofolate + L-Serine (R00945, EC 2.1.2.1). Catalysed by glycine hydroxymethyltransferase: SHMT2 (103611879), SHMT1 (103615389).
Step 7: L-Serine + Glyoxylate <=> Hydroxypyruvate + Glycine (R00588, EC 2.6.1.45). Catalysed by alanine-glyoxylate transaminase / serine-glyoxylate transaminase / serine-pyruvate transaminase: AGXT.
Step 8: Hydroxypyruvate => D-Glycerate. Reaction R01388 or R01392. No gene is listed for this step.
Step 9: D-Glycerate => 3-Phospho-D-glycerate. Reaction R01514. No gene is listed for this step.
Step 10: From the product of step 7: Glycine => Ammonia. Reaction R01221 (GLDC, DLD, AMT, GCSH), as in step 4 of module M00621.

[Malonate semialdehyde pathway, propanoyl-CoA => acetyl-CoA (module M00013, partly present)]
Step 1: Propanoyl-CoA => Propenoyl-CoA. Electron-transferring flavoprotein + Propanoyl-CoA <=> Reduced electron-transferring flavoprotein + Propenoyl-CoA (R04432, EC 1.3.8.1). Catalysed by butyryl-CoA dehydrogenase: ACADS (103614217). Alternatively: Propanoyl-CoA + Oxygen <=> Propenoyl-CoA + Hydrogen peroxide (R12356, EC 1.3.3.6). Catalysed by acyl-CoA oxidase: ACOX1 (103621770), ACOX3 (103625616).
Step 2: Propenoyl-CoA => 3-Hydroxypropionyl-CoA. 3-Hydroxypropionyl-CoA <=> Propenoyl-CoA + H2O (R03045, EC 4.2.1.17). Catalysed by enoyl-CoA hydratase: ECHS1 (103615266).
Step 3: 3-Hydroxypropionyl-CoA => 3-Hydroxypropanoate. 3-Hydroxypropanoate + CoA <=> 3-Hydroxypropionyl-CoA + H2O (R03158, EC 3.1.2.4). Catalysed by 3-hydroxyisobutyryl-CoA hydrolase: HIBCH (103612485).
Step 4: 3-Hydroxypropanoate => 3-Oxopropanoate. Reaction R01608. No gene is listed for this step.
Step 5: 3-Oxopropanoate => Acetyl-CoA. 3-Oxopropanoate + CoA + NAD+ <=> Acetyl-CoA + CO2 + NADH + H+ (R00705, EC 1.2.1.18, 1.2.1.27). Catalysed by malonate-semialdehyde dehydrogenase (acetylating) / methylmalonate-semialdehyde dehydrogenase: ALDH6A1 (103620866). Alternatively: 3-Oxopropanoate + CoA + NADP+ <=> Acetyl-CoA + CO2 + NADPH + H+ (R00706, EC 1.2.1.18). Catalysed by malonate-semialdehyde dehydrogenase (acetylating) / methylmalonate-semialdehyde dehydrogenase: ALDH6A1.

[C4-dicarboxylic acid cycle, NAD - malic enzyme type (module M00171, partly present)]
Step 1: Phosphoenolpyruvate => Oxaloacetate. Reaction R00345. No gene is listed for this step.
Step 2: Oxaloacetate <=> L-Aspartate. L-Aspartate + 2-Oxoglutarate <=> Oxaloacetate + L-Glutamate (R00355, EC 2.6.1.1). Catalysed by aspartate aminotransferase, cytoplasmic: GOT1 (103624633); aspartate aminotransferase, mitochondrial: GOT2 (103620153).
Step 3: L-Aspartate <=> Oxaloacetate. Reaction R00355 (GOT1, GOT2), as in step 2 of module M00171.
Step 4: Oxaloacetate <=> (S)-Malate. Reaction R00342 (MDH1, MDH2), as in step 10 of module M00009.
Step 5: (S)-Malate <=> Pyruvate. (S)-Malate + NAD+ <=> Pyruvate + CO2 + NADH + H+ (R00214, EC 1.1.1.38). Catalysed by malate dehydrogenase (oxaloacetate-decarboxylating): ME2 (103615655).
Step 6: Pyruvate <=> L-Alanine. L-Alanine + 2-Oxoglutarate <=> Pyruvate + L-Glutamate (R00258, EC 2.6.1.2). Catalysed by alanine transaminase: GPT (103618706), GPT2 (103620203).
Step 7: L-Alanine <=> Pyruvate. Reaction R00258 (GPT, GPT2), as in step 6 of module M00171.
Step 8: Pyruvate => Phosphoenolpyruvate. Reaction R00206. No gene is listed for this step.

[Further reactions]
Crotonoyl-CoA <=> (S)-3-Hydroxybutanoyl-CoA. (S)-3-Hydroxybutanoyl-CoA <=> Crotonoyl-CoA + H2O (R03026, EC 4.2.1.17). Catalysed by enoyl-CoA hydratase: ECHS1.
Acetoacetyl-CoA <=> Acetyl-CoA. 2 Acetyl-CoA <=> CoA + Acetoacetyl-CoA (R00238, EC 2.3.1.9). Catalysed by acetyl-CoA C-acetyltransferase: ACAT1 (103612482), ACAT2 (103619442).
(2S)-Ethylmalonyl-CoA <=> (2R)-Ethylmalonyl-CoA (R09979, EC 5.1.99.1). Catalysed by methylmalonyl-CoA/ethylmalonyl-CoA epimerase: MCEE.
D-Glycerate => 2-Phospho-D-glycerate. D-Glycerate + ATP <=> 2-Phospho-D-glycerate + ADP (R08572, EC 2.7.1.165). Catalysed by glycerate 2-kinase: GLYCTK (103614275).
Acetate => Acetyl-CoA. ATP + Acetate + CoA <=> AMP + Diphosphate + Acetyl-CoA (R00235, EC 6.2.1.1). Catalysed by acetyl-CoA synthetase: ACSS2 (103616236), ACSS1 (103617478), 103621027.
Glycerone => Glycerone phosphate. ATP + Glycerone <=> ADP + Glycerone phosphate (R01011, EC 2.7.1.29). Catalysed by triose/dihydroxyacetone kinase / FAD-AMP lyase (cyclizing): TKFC (103611844).
(S)-Malate <=> Pyruvate + CO2. (S)-Malate + NADP+ <=> Pyruvate + CO2 + NADPH + H+ (R00216, EC 1.1.1.40). Catalysed by malate dehydrogenase (oxaloacetate-decarboxylating)(NADP+): ME3 (103616709), ME1 (103621422).
D-Ribose 5-phosphate <=> 5-Phospho-alpha-D-ribose 1-diphosphate. ATP + D-Ribose 5-phosphate <=> AMP + 5-Phospho-alpha-D-ribose 1-diphosphate (R01049, EC 2.7.6.1). Catalysed by ribose-phosphate pyrophosphokinase: PRPS2 (103611726), PRPS1 (103617850).
2-Oxoglutarate <=> L-Glutamate. L-Glutamate + NADP+ + H2O <=> 2-Oxoglutarate + Ammonia + NADPH + H+ (R00248, EC 1.4.1.3). Catalysed by glutamate dehydrogenase (NAD(P)+): GLUD1 (103623732).
Pyruvate => Acetyl-CoA. Pyruvate + CoA + NAD+ <=> Acetyl-CoA + CO2 + NADH + H+ (R00209, EC 1.2.1.104). Catalysed by pyruvate dehydrogenase E1 component subunit alpha: PDHA1 (103611697); pyruvate dehydrogenase E1 component subunit beta: PDHB (103614452); dihydrolipoyl dehydrogenase: DLD; pyruvate dehydrogenase E2 component (dihydrolipoyllysine-residue acetyltransferase): DLAT (103618596).
Butanoyl-CoA => Crotonoyl-CoA. Butanoyl-CoA + FAD <=> FADH2 + Crotonoyl-CoA (R01175, EC 1.3.3.6, 1.3.8.1). Catalysed by acyl-CoA oxidase: ACOX1, ACOX3; butyryl-CoA dehydrogenase: ACADS.
2-Oxoglutarate => Succinyl-CoA. 2-Oxoglutarate + CoA + NAD+ <=> Succinyl-CoA + CO2 + NADH + H+ (R08549, EC 1.2.1.105). Catalysed by 2-oxoglutarate dehydrogenase E1 component: OGDH, OGDHL; dihydrolipoyl dehydrogenase: DLD; 2-oxoglutarate dehydrogenase E2 component (dihydrolipoamide succinyltransferase): DLST.
alpha-D-Glucose 6-phosphate <=> beta-D-Fructose 6-phosphate (R02740, EC 5.3.1.9). Catalysed by glucose-6-phosphate isomerase: GPI.
L-Serine => Ammonia + Pyruvate. L-Serine <=> Pyruvate + Ammonia (R00220, EC 4.3.1.17, 4.3.1.19). Catalysed by threonine dehydratase: 103623745; L-serine/L-threonine ammonia-lyase: SDSL (103623786).
Ammonia => Carbamoyl phosphate. 2 ATP + Ammonia + CO2 + H2O <=> 2 ADP + Orthophosphate + Carbamoyl phosphate (R00149, EC 6.3.4.16). Catalysed by carbamoyl-phosphate synthase (ammonia): CPS1 (103624329).
D-Gluconic acid => 6-Phospho-D-gluconate. ATP + D-Gluconic acid <=> ADP + 6-Phospho-D-gluconate (R01737, EC 2.7.1.12). Catalysed by gluconokinase: IDNK (103619862).
Formaldehyde => Formate. S-Formylglutathione + H2O <=> Formate + Glutathione (R00527, EC 3.1.2.12). Catalysed by S-formylglutathione hydrolase: ESD (103615153).
Formaldehyde => Formate. S-(Hydroxymethyl)glutathione + NAD+ <=> S-Formylglutathione + NADH + H+ (R06983, EC 1.1.1.284). Catalysed by S-(hydroxymethyl)glutathione dehydrogenase / alcohol dehydrogenase: 103618309.
D-Glucono-1,5-lactone => D-Gluconic acid. D-Glucono-1,5-lactone + H2O <=> D-Gluconic acid (R01519, EC 3.1.1.17). Catalysed by gluconolactonase: 103611775, RGN (103611797).

[Modules complete in this genome]
Serine biosynthesis, glycerate-3P => serine (M00020)
Citrate cycle, first carbon oxidation, oxaloacetate => 2-oxoglutarate (M00010)
Citrate cycle, second carbon oxidation, 2-oxoglutarate => oxaloacetate (M00011)
Pentose phosphate pathway (Pentose phosphate cycle) (M00004)
PRPP biosynthesis, ribose-5P => PRPP (M00005)
Pentose phosphate pathway, oxidative phase, glucose-6P => ribulose-5P (M00006)
Pentose phosphate pathway, non-oxidative phase, fructose-6P => ribose-5P (M00007)
Citrate cycle (TCA cycle, Krebs cycle) (M00009)
Propanoyl-CoA metabolism, propanoyl-CoA => succinyl-CoA (M00741)
Glycine cleavage system (M00621)
Pyruvate oxidation, pyruvate => acetyl-CoA (M00307)
